Transport, periplasmatic in Escherichia coli B7A (part 6 of 6)
Subsystem of AGORA2 Escherichia coli B7A, a genome-scale metabolic model of Escherichia coli B7A, version 2.01. It holds 1134 reactions.

- SCH 488128 [extracellular space] ⇌ SCH 488128 [periplasm]. SCH 488128 diffusion extracellular to periplasm, no gene assigned.
- H+ [periplasm] + SCH 488128 [periplasm] → H+ [cytosol] + SCH 488128 [cytosol]. Glucuronate transport in via proton symport SCH 488128, periplasmatic, no gene assigned.
- SCH 57871 Glucuronide [extracellular space] ⇌ SCH 57871 Glucuronide [periplasm]. SCH 57871 Glucuronide diffusion extracellular to periplasm, no gene assigned.
- H+ [periplasm] + SCH 57871 Glucuronide [periplasm] → H+ [cytosol] + SCH 57871 Glucuronide [cytosol]. Glucuronate transport in via proton symport SCH 57871 Glucuronide, periplasmatic, no gene assigned.
- SCH 57871 [cytosol] → SCH 57871 [periplasm]. beta-glucuronidase reaction product export SCH 57871, periplasmatic, no gene assigned.
- SCH 57871 [extracellular space] ⇌ SCH 57871 [periplasm]. SCH 57871 diffusion extracellular to periplasm, no gene assigned.
- L-serine [extracellular space] ⇌ L-serine [periplasm]. L-serine diffusion extracellular to periplasm, no gene assigned.
- H+ [periplasm] + L-serine [periplasm] ⇌ H+ [cytosol] + L-serine [cytosol]. L-serine reversible transport via proton symport, periplasmatic, no gene assigned.
- Nw 1689 Acyl Glucuronide [extracellular space] ⇌ Nw 1689 Acyl Glucuronide [periplasm]. Nw 1689 Acyl Glucuronide diffusion extracellular to periplasm, no gene assigned.
- H+ [periplasm] + Nw 1689 Acyl Glucuronide [periplasm] → H+ [cytosol] + Nw 1689 Acyl Glucuronide [cytosol]. Glucuronate transport in via proton symport Nw 1689 Acyl Glucuronide, periplasmatic, no gene assigned.
- Nw 1689 (N-Dealkylated Safinamide) [cytosol] → Nw 1689 (N-Dealkylated Safinamide) [periplasm]. beta-glucuronidase reaction product export Nw 1689 (N-Dealkylated Safinamide), periplasmatic, no gene assigned.
- Nw 1689 (N-Dealkylated Safinamide) [extracellular space] ⇌ Nw 1689 (N-Dealkylated Safinamide) [periplasm]. Nw 1689 (N-Dealkylated Safinamide) diffusion extracellular to periplasm, no gene assigned.
- Sulfathiazole Glucuronide [extracellular space] ⇌ Sulfathiazole Glucuronide [periplasm]. Sulfathiazole Glucuronide diffusion extracellular to periplasm, no gene assigned.
- H+ [periplasm] + Sulfathiazole Glucuronide [periplasm] → H+ [cytosol] + Sulfathiazole Glucuronide [cytosol]. Glucuronate transport in via proton symport Sulfathiazole Glucuronide, periplasmatic, no gene assigned.
- Sulfathiazole [cytosol] → Sulfathiazole [periplasm]. beta-glucuronidase reaction product export Sulfathiazole, periplasmatic, no gene assigned.
- Sulfathiazole [extracellular space] ⇌ Sulfathiazole [periplasm]. Sulfathiazole diffusion extracellular to periplasm, no gene assigned.
- Siroheme [extracellular space] ⇌ Siroheme [periplasm]. Siroheme diffusion extracellular to periplasm, no gene assigned.
- ATP [cytosol] + H2O [cytosol] + Siroheme [periplasm] → ADP [cytosol] + H+ [cytosol] + phosphate [cytosol] + Siroheme [cytosol]. Siroheme transport via ABC system, periplasmatic, no gene assigned.
- simvastatin-acyl-glucuronide [extracellular space] ⇌ simvastatin-acyl-glucuronide [periplasm]. simvastatin-acyl-glucuronide diffusion extracellular to periplasm, no gene assigned.
- H+ [periplasm] + simvastatin-acyl-glucuronide [periplasm] → H+ [cytosol] + simvastatin-acyl-glucuronide [cytosol]. Glucuronate transport in via proton symport simvastatin-acyl-glucuronide, periplasmatic, no gene assigned.
- 2-Sulfamoylacetylphenol Glucuronide [extracellular space] ⇌ 2-Sulfamoylacetylphenol Glucuronide [periplasm]. 2-Sulfamoylacetylphenol Glucuronide diffusion extracellular to periplasm, no gene assigned.
- H+ [periplasm] + 2-Sulfamoylacetylphenol Glucuronide [periplasm] → H+ [cytosol] + 2-Sulfamoylacetylphenol Glucuronide [cytosol]. Glucuronate transport in via proton symport 2-Sulfamoylacetylphenol Glucuronide, periplasmatic, no gene assigned.
- 2-Sulfamoylacetylphenol [cytosol] → 2-Sulfamoylacetylphenol [periplasm]. beta-glucuronidase reaction product export 2-Sulfamoylacetylphenol, periplasmatic, no gene assigned.
- 2-Sulfamoylacetylphenol [extracellular space] ⇌ 2-Sulfamoylacetylphenol [periplasm]. 2-Sulfamoylacetylphenol diffusion extracellular to periplasm, no gene assigned.
- simvastatin dihydroxy acid form [cytosol] → simvastatin dihydroxy acid form [periplasm]. beta-glucuronidase reaction product export simvastatin dihydroxy acid form, periplasmatic, no gene assigned.
- simvastatin dihydroxy acid form [extracellular space] ⇌ simvastatin dihydroxy acid form [periplasm]. simvastatin dihydroxy acid form diffusion extracellular to periplasm, no gene assigned.
- SN38 glucuronide [extracellular space] ⇌ SN38 glucuronide [periplasm]. SN38 glucuronide diffusion extracellular to periplasm, no gene assigned.
- H+ [periplasm] + SN38 glucuronide [periplasm] → H+ [cytosol] + SN38 glucuronide [cytosol]. Glucuronate transport in via proton symport SN38 glucuronide, periplasmatic, no gene assigned.
- SN-38 [cytosol] → SN-38 [periplasm]. beta-glucuronidase reaction product export SN-38 (active metabolite of irinotecan), periplasmatic, no gene assigned.
- SN-38 [extracellular space] ⇌ SN-38 [periplasm]. SN-38 diffusion extracellular to periplasm, no gene assigned.
- sulfate [extracellular space] ⇌ sulfate [periplasm]. sulfate diffusion extracellular to periplasm, no gene assigned.
- H+ [periplasm] + sulfate [periplasm] ⇌ H+ [cytosol] + sulfate [cytosol]. sulfate transport in via proton symport, periplasmatic, no gene assigned.
- ATP [cytosol] + H2O [cytosol] + sulfate [periplasm] → ADP [cytosol] + H+ [cytosol] + phosphate [cytosol] + sulfate [cytosol]. sulfate transport via ABC system, periplasmatic (EC 3.6.3.25), no gene assigned.
- Spermidine [extracellular space] ⇌ Spermidine [periplasm]. Spermidine diffusion extracellular to periplasm, no gene assigned.
- ATP [cytosol] + H2O [cytosol] + Spermidine [periplasm] → ADP [cytosol] + H+ [cytosol] + phosphate [cytosol] + Spermidine [cytosol]. spermidine transport via ABC system, periplasmatic (EC 3.6.3.31), no gene assigned.
- Sulfinpyrazone Glucuronide [extracellular space] ⇌ Sulfinpyrazone Glucuronide [periplasm]. Sulfinpyrazone Glucuronide diffusion extracellular to periplasm, no gene assigned.
- H+ [periplasm] + Sulfinpyrazone Glucuronide [periplasm] → H+ [cytosol] + Sulfinpyrazone Glucuronide [cytosol]. Glucuronate transport in via proton symport Sulfinpyrazone Glucuronide, periplasmatic, no gene assigned.
- Sulfinpyrazone Sulfone Glucuronide [extracellular space] ⇌ Sulfinpyrazone Sulfone Glucuronide [periplasm]. Sulfinpyrazone Sulfone Glucuronide diffusion extracellular to periplasm, no gene assigned.
- H+ [periplasm] + Sulfinpyrazone Sulfone Glucuronide [periplasm] → H+ [cytosol] + Sulfinpyrazone Sulfone Glucuronide [cytosol]. Glucuronate transport in via proton symport Sulfinpyrazone Sulfone Glucuronide, periplasmatic, no gene assigned.
- Sulfinpyrazone Sulfone [cytosol] → Sulfinpyrazone Sulfone [periplasm]. beta-glucuronidase reaction product export Sulfinpyrazone Sulfone, periplasmatic, no gene assigned.
- Sulfinpyrazone Sulfone [extracellular space] ⇌ Sulfinpyrazone Sulfone [periplasm]. Sulfinpyrazone Sulfone diffusion extracellular to periplasm, no gene assigned.
- Sulfinpyrazone [cytosol] → Sulfinpyrazone [periplasm]. beta-glucuronidase reaction product export Sulfinpyrazone, periplasmatic, no gene assigned.
- Sulfinpyrazone [extracellular space] ⇌ Sulfinpyrazone [periplasm]. Sulfinpyrazone diffusion extracellular to periplasm, no gene assigned.
- Sitagliptin M3 (Ether Glucuronide Conjugate Of A Hydroxylated Derivative) [extracellular space] ⇌ Sitagliptin M3 (Ether Glucuronide Conjugate Of A Hydroxylated Derivative) [periplasm]. Sitagliptin M3 (Ether Glucuronide Conjugate Of A Hydroxylated Derivative) diffusion extracellular to periplasm, no gene assigned.
- H+ [periplasm] + Sitagliptin M3 (Ether Glucuronide Conjugate Of A Hydroxylated Derivative) [periplasm] → H+ [cytosol] + Sitagliptin M3 (Ether Glucuronide Conjugate Of A Hydroxylated Derivative) [cytosol]. Glucuronate transport in via proton symport Sitagliptin M3 (Ether Glucuronide Conjugate Of A Hydroxylated Derivative), periplasm... <Preview truncated at 128 characters>, no gene assigned.
- Sitagliptin M4 (N-Carbomyl Glucuronide Conjugate) [extracellular space] ⇌ Sitagliptin M4 (N-Carbomyl Glucuronide Conjugate) [periplasm]. Sitagliptin M4 (N-Carbomyl Glucuronide Conjugate) diffusion extracellular to periplasm, no gene assigned.
- H+ [periplasm] + Sitagliptin M4 (N-Carbomyl Glucuronide Conjugate) [periplasm] → H+ [cytosol] + Sitagliptin M4 (N-Carbomyl Glucuronide Conjugate) [cytosol]. Glucuronate transport in via proton symport Sitagliptin M4 (N-Carbomyl Glucuronide Conjugate), periplasmatic, no gene assigned.
- Sitagliptin [cytosol] → Sitagliptin [periplasm]. beta-glucuronidase reaction product export Sitagliptin, periplasmatic, no gene assigned.
- Sitagliptin [extracellular space] ⇌ Sitagliptin [periplasm]. Sitagliptin diffusion extracellular to periplasm, no gene assigned.
- Stachyose [extracellular space] ⇌ Stachyose [periplasm]. Stachyose diffusion extracellular to periplasm, no gene assigned.
- ATP [cytosol] + H2O [cytosol] + Stachyose [periplasm] → ADP [cytosol] + H+ [cytosol] + phosphate [cytosol] + Stachyose [cytosol]. stachyose transport via ABC system (import), periplasmatic, no gene assigned.
- Sucrose [extracellular space] ⇌ Sucrose [periplasm]. Sucrose diffusion extracellular to periplasm, no gene assigned.
- Phosphoenolpyruvate [cytosol] + Sucrose [periplasm] → Pyruvate [cytosol] + Sucrose 6-phosphate [cytosol]. sucrose transport via PEP:Pyr PTS, periplasmatic, no gene assigned.
- sulfoacetate [extracellular space] ⇌ sulfoacetate [periplasm]. sulfoacetate diffusion extracellular to periplasm, no gene assigned.
- ATP [cytosol] + H2O [cytosol] + sulfoacetate [periplasm] → ADP [cytosol] + H+ [cytosol] + phosphate [cytosol] + sulfoacetate [cytosol]. sulfoacetate transport via ABC system, periplasmatic, no gene assigned.
- S-4-Hydroxywarfarin Glucuronate [extracellular space] ⇌ S-4-Hydroxywarfarin Glucuronate [periplasm]. S-4-Hydroxywarfarin Glucuronate diffusion extracellular to periplasm, no gene assigned.
- S-4-Hydroxywarfarin Glucuronate [periplasm] + H+ [periplasm] → S-4-Hydroxywarfarin Glucuronate [cytosol] + H+ [cytosol]. Glucuronate transport in via proton symport S-4-Hydroxywarfarin Glucuronate, periplasmatic, no gene assigned.
- S-4-Hydroxywarfarin [cytosol] → S-4-Hydroxywarfarin [periplasm]. beta-glucuronidase reaction product export S-4-Hydroxywarfarin, periplasmatic, no gene assigned.
- S-4-Hydroxywarfarin [extracellular space] ⇌ S-4-Hydroxywarfarin [periplasm]. S-4-Hydroxywarfarin diffusion extracellular to periplasm, no gene assigned.
- S-6-Hydroxywarfarin Glucuronate [extracellular space] ⇌ S-6-Hydroxywarfarin Glucuronate [periplasm]. S-6-Hydroxywarfarin Glucuronate diffusion extracellular to periplasm, no gene assigned.
- S-6-Hydroxywarfarin Glucuronate [periplasm] + H+ [periplasm] → S-6-Hydroxywarfarin Glucuronate [cytosol] + H+ [cytosol]. Glucuronate transport in via proton symport S-6-Hydroxywarfarin Glucuronate, periplasmatic, no gene assigned.
- S-6-Hydroxywarfarin [cytosol] → S-6-Hydroxywarfarin [periplasm]. beta-glucuronidase reaction product export S-6-Hydroxywarfarin, periplasmatic, no gene assigned.
- S-6-Hydroxywarfarin [extracellular space] ⇌ S-6-Hydroxywarfarin [periplasm]. S-6-Hydroxywarfarin diffusion extracellular to periplasm, no gene assigned.
- D-Tagaturonate [extracellular space] ⇌ D-Tagaturonate [periplasm]. D-Tagaturonate diffusion extracellular to periplasm, no gene assigned.
- ATP [cytosol] + H2O [cytosol] + D-Tagaturonate [periplasm] → ADP [cytosol] + H+ [cytosol] + phosphate [cytosol] + D-Tagaturonate [cytosol]. D-Tagaturonate transport via ABC system, periplasmatic, no gene assigned.
- N-(2-Methyl-3-Chlorophenyl)-Anthranilic Acid [extracellular space] ⇌ N-(2-Methyl-3-Chlorophenyl)-Anthranilic Acid [periplasm]. N-(2-Methyl-3-Chlorophenyl)-Anthranilic Acid diffusion extracellular to periplasm, no gene assigned.
- H+ [periplasm] + N-(2-Methyl-3-Chlorophenyl)-Anthranilic Acid [periplasm] → H+ [cytosol] + N-(2-Methyl-3-Chlorophenyl)-Anthranilic Acid [cytosol]. Glucuronate transport in via proton symport N-(2-Methyl-3-Chlorophenyl)-Anthranilic Acid, periplasmatic, no gene assigned.
- Taurine [extracellular space] ⇌ Taurine [periplasm]. Taurine diffusion extracellular to periplasm, no gene assigned.
- ATP [cytosol] + H2O [cytosol] + Taurine [periplasm] → ADP [cytosol] + H+ [cytosol] + phosphate [cytosol] + Taurine [cytosol]. taurine transport via ABC system, periplasmatic (EC 3.6.3.36), no gene assigned.
- taurocholate [extracellular space] ⇌ taurocholate [periplasm]. Taurocholate diffusion extracellular to periplasm, no gene assigned.
- taurochenodeoxycholate [extracellular space] ⇌ taurochenodeoxycholate [periplasm]. taurochenodeoxycholate diffusion extracellular to periplasm, no gene assigned.
- Taurodeoxycholic acid [extracellular space] ⇌ Taurodeoxycholic acid [periplasm]. Taurodeoxycholic acid diffusion extracellular to periplasm, no gene assigned.
- Troglitazone Glucuronide [extracellular space] ⇌ Troglitazone Glucuronide [periplasm]. Troglitazone Glucuronide diffusion extracellular to periplasm, no gene assigned.
- H+ [periplasm] + Troglitazone Glucuronide [periplasm] → H+ [cytosol] + Troglitazone Glucuronide [cytosol]. Glucuronate transport in via proton symport Troglitazone Glucuronide, periplasmatic, no gene assigned.
- Troglitazone [cytosol] → Troglitazone [periplasm]. beta-glucuronidase reaction product export Troglitazone, periplasmatic, no gene assigned.
- Troglitazone [extracellular space] ⇌ Troglitazone [periplasm]. Troglitazone diffusion extracellular to periplasm, no gene assigned.
- 5,6,7,8-Tetrahydrofolate [cytosol] → 5,6,7,8-Tetrahydrofolate [periplasm]. Tetrahydrofolate secretion, periplasmatic, no gene assigned.
- 5,6,7,8-Tetrahydrofolate [extracellular space] ⇌ 5,6,7,8-Tetrahydrofolate [periplasm]. 5,6,7,8-Tetrahydrofolate diffusion extracellular to periplasm, no gene assigned.
- Thiamin [extracellular space] ⇌ Thiamin [periplasm]. Thiamin diffusion extracellular to periplasm, no gene assigned.
- ATP [cytosol] + H2O [cytosol] + Thiamin [periplasm] → ADP [cytosol] + H+ [cytosol] + phosphate [cytosol] + Thiamin [cytosol]. thiamine transport via ABC system, periplasmatic, no gene assigned.
- Thiamin [cytosol] → Thiamin [periplasm]. Thiamine export via diffusion, periplasmatic, no gene assigned.
- L-threonine [extracellular space] ⇌ L-threonine [periplasm]. L-threonine diffusion extracellular to periplasm, no gene assigned.
- H+ [periplasm] + L-threonine [periplasm] ⇌ H+ [cytosol] + L-threonine [cytosol]. L-threonine reversible transport via proton symport, periplasmatic, no gene assigned.
- thiomethyl-sulphoxide-conjugate-acetaminophen [cytosol] → thiomethyl-sulphoxide-conjugate-acetaminophen [periplasm]. beta-glucuronidase reaction product export thiomethyl-sulphoxide-conjugate-acetaminophen, periplasmatic, no gene assigned.
- thiomethyl-sulphoxide-conjugate-acetaminophen [extracellular space] ⇌ thiomethyl-sulphoxide-conjugate-acetaminophen [periplasm]. thiomethyl-sulphoxide-conjugate-acetaminophen diffusion extracellular to periplasm, no gene assigned.
- Thymidine [extracellular space] ⇌ Thymidine [periplasm]. Thymidine diffusion extracellular to periplasm, no gene assigned.
- H+ [periplasm] + Thymidine [periplasm] ⇌ H+ [cytosol] + Thymidine [cytosol]. Thymidine Transport in via Proton Symport Reversible, periplasmatic, no gene assigned.
- Sodium [periplasm] + Thymidine [periplasm] → Sodium [cytosol] + Thymidine [cytosol]. Thymidine Transport in via Sodium Symport, periplasmatic, no gene assigned.
- Tolfenamic Acid 1A [cytosol] → Tolfenamic Acid 1A [periplasm]. beta-glucuronidase reaction product export Tolfenamic Acid 1A, periplasmatic, no gene assigned.
- Tolfenamic Acid 1A [extracellular space] ⇌ Tolfenamic Acid 1A [periplasm]. Tolfenamic Acid 1A diffusion extracellular to periplasm, no gene assigned.
- Tolfenamic Acid 1B [cytosol] → Tolfenamic Acid 1B [periplasm]. beta-glucuronidase reaction product export Tolfenamic Acid 1B, periplasmatic, no gene assigned.
- Tolfenamic Acid 1B [extracellular space] ⇌ Tolfenamic Acid 1B [periplasm]. Tolfenamic Acid 1B diffusion extracellular to periplasm, no gene assigned.
- Tolfenamic Acid 1X [cytosol] → Tolfenamic Acid 1X [periplasm]. beta-glucuronidase reaction product export Tolfenamic Acid 1X, periplasmatic, no gene assigned.
- Tolfenamic Acid 1X [extracellular space] ⇌ Tolfenamic Acid 1X [periplasm]. Tolfenamic Acid 1X diffusion extracellular to periplasm, no gene assigned.
- Tolfenamic Acid 2A [cytosol] → Tolfenamic Acid 2A [periplasm]. beta-glucuronidase reaction product export Tolfenamic Acid 2A, periplasmatic, no gene assigned.
- Tolfenamic Acid 2A [extracellular space] ⇌ Tolfenamic Acid 2A [periplasm]. Tolfenamic Acid 2A diffusion extracellular to periplasm, no gene assigned.
- Tolfenamic Acid 2 [cytosol] → Tolfenamic Acid 2 [periplasm]. beta-glucuronidase reaction product export Tolfenamic Acid 2, periplasmatic, no gene assigned.
- Tolfenamic Acid 2 [extracellular space] ⇌ Tolfenamic Acid 2 [periplasm]. Tolfenamic Acid 2 diffusion extracellular to periplasm, no gene assigned.
- Tolfenamic Acid 3 [cytosol] → Tolfenamic Acid 3 [periplasm]. beta-glucuronidase reaction product export Tolfenamic Acid 3, periplasmatic, no gene assigned.
- Tolfenamic Acid 3 [extracellular space] ⇌ Tolfenamic Acid 3 [periplasm]. Tolfenamic Acid 3 diffusion extracellular to periplasm, no gene assigned.
- Tolfenamic Acid 4 [cytosol] → Tolfenamic Acid 4 [periplasm]. beta-glucuronidase reaction product export Tolfenamic Acid 4, periplasmatic, no gene assigned.
- Tolfenamic Acid 4 [extracellular space] ⇌ Tolfenamic Acid 4 [periplasm]. Tolfenamic Acid 4 diffusion extracellular to periplasm, no gene assigned.
- N-(2-Hydroxymethyl-3-Chlorophenyl)-Anthranilic Acid [extracellular space] ⇌ N-(2-Hydroxymethyl-3-Chlorophenyl)-Anthranilic Acid [periplasm]. N-(2-Hydroxymethyl-3-Chlorophenyl)-Anthranilic Acid  diffusion extracellular to periplasm, no gene assigned.
- H+ [periplasm] + N-(2-Hydroxymethyl-3-Chlorophenyl)-Anthranilic Acid [periplasm] → H+ [cytosol] + N-(2-Hydroxymethyl-3-Chlorophenyl)-Anthranilic Acid [cytosol]. Glucuronate transport in via proton symport N-(2-Hydroxymethyl-3-Chlorophenyl)-Anthranilic Acid, periplasmatic, no gene assigned.
- N-(2-Hydroxymethyl-3-Chloro-4-Hydroxyphenyl)-Anthranilic Acid [extracellular space] ⇌ N-(2-Hydroxymethyl-3-Chloro-4-Hydroxyphenyl)-Anthranilic Acid [periplasm]. N-(2-Hydroxymethyl-3-Chloro-4-Hydroxyphenyl)-Anthranilic Acid  diffusion extracellular to periplasm, no gene assigned.
- H+ [periplasm] + N-(2-Hydroxymethyl-3-Chloro-4-Hydroxyphenyl)-Anthranilic Acid [periplasm] → H+ [cytosol] + N-(2-Hydroxymethyl-3-Chloro-4-Hydroxyphenyl)-Anthranilic Acid [cytosol]. Glucuronate transport in via proton symport N-(2-Hydroxymethyl-3-Chloro-4-Hydroxyphenyl)-Anthranilic Acid, periplasmatic, no gene assigned.
- N-(2-Formyl-3-Chlorophenyl) Anthranilic Acid [extracellular space] ⇌ N-(2-Formyl-3-Chlorophenyl) Anthranilic Acid [periplasm]. N-(2-Formyl-3-Chlorophenyl) Anthranilic Acid  diffusion extracellular to periplasm, no gene assigned.
- H+ [periplasm] + N-(2-Formyl-3-Chlorophenyl) Anthranilic Acid [periplasm] → H+ [cytosol] + N-(2-Formyl-3-Chlorophenyl) Anthranilic Acid [cytosol]. Glucuronate transport in via proton symport N-(2-Formyl-3-Chlorophenyl) Anthranilic Acid, periplasmatic, no gene assigned.
- Tolfenamic Acid M4A [extracellular space] ⇌ Tolfenamic Acid M4A [periplasm]. Tolfenamic Acid M4A diffusion extracellular to periplasm, no gene assigned.
- H+ [periplasm] + Tolfenamic Acid M4A [periplasm] → H+ [cytosol] + Tolfenamic Acid M4A [cytosol]. Glucuronate transport in via proton symport Tolfenamic Acid M4A, periplasmatic, no gene assigned.
- N-(2-Methyl-3- Chloro-4-Hydroxyphenyl)-Anthranilic Acid [extracellular space] ⇌ N-(2-Methyl-3- Chloro-4-Hydroxyphenyl)-Anthranilic Acid [periplasm]. N-(2-Methyl-3- Chloro-4-Hydroxyphenyl)-Anthranilic Acid  diffusion extracellular to periplasm, no gene assigned.
- H+ [periplasm] + N-(2-Methyl-3- Chloro-4-Hydroxyphenyl)-Anthranilic Acid [periplasm] → H+ [cytosol] + N-(2-Methyl-3- Chloro-4-Hydroxyphenyl)-Anthranilic Acid [cytosol]. Glucuronate transport in via proton symport N-(2-Methyl-3- Chloro-4-Hydroxyphenyl)-Anthranilic Acid, periplasmatic, no gene assigned.
- Tolfenamic Acid M5A [extracellular space] ⇌ Tolfenamic Acid M5A [periplasm]. Tolfenamic Acid M5A diffusion extracellular to periplasm, no gene assigned.
- H+ [periplasm] + Tolfenamic Acid M5A [periplasm] → H+ [cytosol] + Tolfenamic Acid M5A [cytosol]. Glucuronate transport in via proton symport Tolfenamic Acid M5A, periplasmatic, no gene assigned.
- Tolfenamic Acid M5B [extracellular space] ⇌ Tolfenamic Acid M5B [periplasm]. Tolfenamic Acid M5B diffusion extracellular to periplasm, no gene assigned.
- H+ [periplasm] + Tolfenamic Acid M5B [periplasm] → H+ [cytosol] + Tolfenamic Acid M5B [cytosol]. Glucuronate transport in via proton symport Tolfenamic Acid M5B, periplasmatic, no gene assigned.
- N-(2-Methyl-3-Chloro-5-Hydroxyphenyl)-Anthranilic Acid [extracellular space] ⇌ N-(2-Methyl-3-Chloro-5-Hydroxyphenyl)-Anthranilic Acid [periplasm]. N-(2-Methyl-3-Chloro-5-Hydroxyphenyl)-Anthranilic Acid  diffusion extracellular to periplasm, no gene assigned.
- H+ [periplasm] + N-(2-Methyl-3-Chloro-5-Hydroxyphenyl)-Anthranilic Acid [periplasm] → H+ [cytosol] + N-(2-Methyl-3-Chloro-5-Hydroxyphenyl)-Anthranilic Acid [cytosol]. Glucuronate transport in via proton symport N-(2-Methyl-3-Chloro-5-Hydroxyphenyl)-Anthranilic Acid, periplasmatic, no gene assigned.
- N-(2-Methyl-3-Chloro-5-Hydroxyphenyl)-Anthranilic Acid [cytosol] → N-(2-Methyl-3-Chloro-5-Hydroxyphenyl)-Anthranilic Acid [periplasm]. beta-glucuronidase reaction product export N-(2-Methyl-3-Chloro-5-Hydroxyphenyl)-Anthranilic Acid, periplasmatic, no gene assigned.
- N-(2-Carboxy-3-Chlorophenyl)-Anthranilic Acid [extracellular space] ⇌ N-(2-Carboxy-3-Chlorophenyl)-Anthranilic Acid [periplasm]. N-(2-Carboxy-3-Chlorophenyl)-Anthranilic Acid  diffusion extracellular to periplasm, no gene assigned.
- H+ [periplasm] + N-(2-Carboxy-3-Chlorophenyl)-Anthranilic Acid [periplasm] → H+ [cytosol] + N-(2-Carboxy-3-Chlorophenyl)-Anthranilic Acid [cytosol]. Glucuronate transport in via proton symport N-(2-Carboxy-3-Chlorophenyl)-Anthranilic Acid, periplasmatic, no gene assigned.
- N-(2-Methyl-3-Chloro-4-Metoxyphenyl)-Anthranilic Acid [extracellular space] ⇌ N-(2-Methyl-3-Chloro-4-Metoxyphenyl)-Anthranilic Acid [periplasm]. N-(2-Methyl-3-Chloro-4-Metoxyphenyl)-Anthranilic Acid  diffusion extracellular to periplasm, no gene assigned.
- H+ [periplasm] + N-(2-Methyl-3-Chloro-4-Metoxyphenyl)-Anthranilic Acid [periplasm] → H+ [cytosol] + N-(2-Methyl-3-Chloro-4-Metoxyphenyl)-Anthranilic Acid [cytosol]. Glucuronate transport in via proton symport N-(2-Methyl-3-Chloro-4-Metoxyphenyl)-Anthranilic Acid, periplasmatic, no gene assigned.
- Tolfenamic Acid [cytosol] → Tolfenamic Acid [periplasm]. beta-glucuronidase reaction product export Tolfenamic Acid, periplasmatic, no gene assigned.
- Tolfenamic Acid [extracellular space] ⇌ Tolfenamic Acid [periplasm]. Tolfenamic Acid diffusion extracellular to periplasm, no gene assigned.
- Telmisartan Glucuronide [extracellular space] ⇌ Telmisartan Glucuronide [periplasm]. Telmisartan Glucuronide diffusion extracellular to periplasm, no gene assigned.
- H+ [periplasm] + Telmisartan Glucuronide [periplasm] → H+ [cytosol] + Telmisartan Glucuronide [cytosol]. Glucuronate transport in via proton symport Telmisartan Glucuronide, periplasmatic, no gene assigned.
- Telmisartan [cytosol] → Telmisartan [periplasm]. beta-glucuronidase reaction product export Telmisartan, periplasmatic, no gene assigned.
- Telmisartan [extracellular space] ⇌ Telmisartan [periplasm]. Telmisartan diffusion extracellular to periplasm, no gene assigned.
- thiomethyl-conjugate-acetaminophen [cytosol] → thiomethyl-conjugate-acetaminophen [periplasm]. beta-glucuronidase reaction product export thiomethyl-conjugate-acetaminophen, periplasmatic, no gene assigned.
- thiomethyl-conjugate-acetaminophen [extracellular space] ⇌ thiomethyl-conjugate-acetaminophen [periplasm]. thiomethyl-conjugate-acetaminophen diffusion extracellular to periplasm, no gene assigned.
- Trimethylamine N-oxide [extracellular space] ⇌ Trimethylamine N-oxide [periplasm]. Trimethylamine N-oxide diffusion extracellular to periplasm, no gene assigned.
- trimethylamine [extracellular space] ⇌ trimethylamine [periplasm]. trimethylamine diffusion extracellular to periplasm, no gene assigned.
- Tolcapone N-Acetyl Amino Glucuronide [extracellular space] ⇌ Tolcapone N-Acetyl Amino Glucuronide [periplasm]. Tolcapone N-Acetyl Amino Glucuronide diffusion extracellular to periplasm, no gene assigned.
- H+ [periplasm] + Tolcapone N-Acetyl Amino Glucuronide [periplasm] → H+ [cytosol] + Tolcapone N-Acetyl Amino Glucuronide [cytosol]. Glucuronate transport in via proton symport Tolcapone N-Acetyl Amino Glucuronide, periplasmatic, no gene assigned.
- Tolcapone N-Acetyl Amino Metabolite [cytosol] → Tolcapone N-Acetyl Amino Metabolite [periplasm]. beta-glucuronidase reaction product export Tolcapone N-Acetyl Amino Metabolite, periplasmatic, no gene assigned.
- Tolcapone N-Acetyl Amino Metabolite [extracellular space] ⇌ Tolcapone N-Acetyl Amino Metabolite [periplasm]. Tolcapone N-Acetyl Amino Metabolite diffusion extracellular to periplasm, no gene assigned.
- Tolcapone Amine Glucuronide [extracellular space] ⇌ Tolcapone Amine Glucuronide [periplasm]. Tolcapone Amine Glucuronide diffusion extracellular to periplasm, no gene assigned.
- H+ [periplasm] + Tolcapone Amine Glucuronide [periplasm] → H+ [cytosol] + Tolcapone Amine Glucuronide [cytosol]. Glucuronate transport in via proton symport Tolcapone Amine Glucuronide, periplasmatic, no gene assigned.
- Tolcapone Amine Derivative [cytosol] → Tolcapone Amine Derivative [periplasm]. beta-glucuronidase reaction product export Tolcapone Amine Derivative, periplasmatic, no gene assigned.
- Tolcapone Amine Derivative [extracellular space] ⇌ Tolcapone Amine Derivative [periplasm]. Tolcapone Amine Derivative diffusion extracellular to periplasm, no gene assigned.
- Tolcapone 3-Beta-D-Glucuronide [extracellular space] ⇌ Tolcapone 3-Beta-D-Glucuronide [periplasm]. Tolcapone 3-Beta-D-Glucuronide diffusion extracellular to periplasm, no gene assigned.
- H+ [periplasm] + Tolcapone 3-Beta-D-Glucuronide [periplasm] → H+ [cytosol] + Tolcapone 3-Beta-D-Glucuronide [cytosol]. Glucuronate transport in via proton symport Tolcapone 3-Beta-D-Glucuronide, periplasmatic, no gene assigned.
- Tolcapone [cytosol] → Tolcapone [periplasm]. beta-glucuronidase reaction product export Tolcapone?Ñ?è, periplasmatic, no gene assigned.
- Tolcapone [extracellular space] ⇌ Tolcapone [periplasm]. Tolcapone?Ñ?è diffusion extracellular to periplasm, no gene assigned.
- Tempol Hydroxylamine [cytosol] → Tempol Hydroxylamine [periplasm]. beta-glucuronidase reaction product export Tempol Hydroxylamine, periplasmatic, no gene assigned.
- Tempol Hydroxylamine [extracellular space] ⇌ Tempol Hydroxylamine [periplasm]. Tempol Hydroxylamine diffusion extracellular to periplasm, no gene assigned.
- Tempol 1-O-Glucuronide And 4-O-Glucoside [extracellular space] ⇌ Tempol 1-O-Glucuronide And 4-O-Glucoside [periplasm]. Tempol 1-O-Glucuronide And 4-O-Glucoside diffusion extracellular to periplasm, no gene assigned.
- H+ [periplasm] + Tempol 1-O-Glucuronide And 4-O-Glucoside [periplasm] → H+ [cytosol] + Tempol 1-O-Glucuronide And 4-O-Glucoside [cytosol]. Glucuronate transport in via proton symport Tempol 1-O-Glucuronide And 4-O-Glucoside, periplasmatic, no gene assigned.
- Tempol 4-O-Glucuronide [extracellular space] ⇌ Tempol 4-O-Glucuronide [periplasm]. Tempol 4-O-Glucuronide diffusion extracellular to periplasm, no gene assigned.
- H+ [periplasm] + Tempol 4-O-Glucuronide [periplasm] → H+ [cytosol] + Tempol 4-O-Glucuronide [cytosol]. Glucuronate transport in via proton symport Tempol 4-O-Glucuronide, periplasmatic, no gene assigned.
- Tempol 4-O-Glucoside [cytosol] → Tempol 4-O-Glucoside [periplasm]. beta-glucuronidase reaction product export Tempol 4-O-Glucoside, periplasmatic, no gene assigned.
- Tempol 4-O-Glucoside [extracellular space] ⇌ Tempol 4-O-Glucoside [periplasm]. Tempol 4-O-Glucoside diffusion extracellular to periplasm, no gene assigned.
- Trehalose [extracellular space] ⇌ Trehalose [periplasm]. Trehalose diffusion extracellular to periplasm, no gene assigned.
- Phosphoenolpyruvate [cytosol] + Trehalose [periplasm] → Pyruvate [cytosol] + alpha,alpha-Trehalose 6-phosphate [cytosol]. trehalose transport via PEP:Pyr PTS, periplasmatic (EC 2.7.1.69), no gene assigned.
- L-tryptophan [extracellular space] ⇌ L-tryptophan [periplasm]. L-tryptophan diffusion extracellular to periplasm, no gene assigned.
- H+ [periplasm] + L-tryptophan [periplasm] ⇌ H+ [cytosol] + L-tryptophan [cytosol]. L-tryptophan reversible transport via proton symport, periplasmatic, no gene assigned.
- thiomethyl-sulphoxide-acetaminophen-glucuronide [extracellular space] ⇌ thiomethyl-sulphoxide-acetaminophen-glucuronide [periplasm]. thiomethyl-sulphoxide-acetaminophen-glucuronide diffusion extracellular to periplasm, no gene assigned.
- H+ [periplasm] + thiomethyl-sulphoxide-acetaminophen-glucuronide [periplasm] → H+ [cytosol] + thiomethyl-sulphoxide-acetaminophen-glucuronide [cytosol]. Glucuronate transport in via proton symport thiomethyl-sulphoxide-acetaminophen-glucuronide, periplasmatic, no gene assigned.
- thiosulfate(2-) [extracellular space] ⇌ thiosulfate(2-) [periplasm]. thiosulfate(2-) diffusion extracellular to periplasm, no gene assigned.
- ATP [cytosol] + H2O [cytosol] + thiosulfate(2-) [periplasm] → ADP [cytosol] + H+ [cytosol] + phosphate [cytosol] + thiosulfate(2-) [cytosol]. thiosulfate transport via ABC system, periplasmatic (EC 3.6.3.25), no gene assigned.
- tetradecanoate (n-C14:0) [extracellular space] ⇌ tetradecanoate (n-C14:0) [periplasm]. tetradecanoate (n-C14:0) diffusion extracellular to periplasm, no gene assigned.
- H+ [periplasm] + tetradecanoate (n-C14:0) [periplasm] → H+ [cytosol] + tetradecanoate (n-C14:0) [cytosol]. Tetradecanoate transport via proton symport, periplasmatic, no gene assigned.
- L-tyrosine [extracellular space] ⇌ L-tyrosine [periplasm]. L-tyrosine diffusion extracellular to periplasm, no gene assigned.
- uracil [extracellular space] ⇌ uracil [periplasm]. uracil diffusion extracellular to periplasm, no gene assigned.
- H+ [periplasm] + uracil [periplasm] → H+ [cytosol] + uracil [cytosol]. uracil transport in via proton symport, periplasmatic, no gene assigned.
- Uridine [extracellular space] ⇌ Uridine [periplasm]. Uridine diffusion extracellular to periplasm, no gene assigned.
- H+ [periplasm] + Uridine [periplasm] ⇌ H+ [cytosol] + Uridine [cytosol]. Uridine Transport in via Proton Symport Reversible, periplasmatic, no gene assigned.
- Sodium [periplasm] + Uridine [periplasm] → Sodium [cytosol] + Uridine [cytosol]. Uridine Transport in via Sodium Symport, periplasmatic, no gene assigned.
- L-valine [extracellular space] ⇌ L-valine [periplasm]. L-valine diffusion extracellular to periplasm, no gene assigned.
- ATP [cytosol] + H2O [cytosol] + L-valine [periplasm] → ADP [cytosol] + H+ [cytosol] + phosphate [cytosol] + L-valine [cytosol]. L-valine transport via ABC system, periplasmatic, no gene assigned.
- H+ [periplasm] + L-valine [periplasm] ⇌ H+ [cytosol] + L-valine [cytosol]. L-valine reversible transport via proton symport, periplasmatic, no gene assigned.
- Xanthine [extracellular space] ⇌ Xanthine [periplasm]. Xanthine diffusion extracellular to periplasm, no gene assigned.
- H+ [periplasm] + Xanthine [periplasm] → H+ [cytosol] + Xanthine [cytosol]. xanthine transport in via proton symport, periplasmatic, no gene assigned.
- aldehydo-D-xylose [extracellular space] ⇌ aldehydo-D-xylose [periplasm]. aldehydo-D-xylose diffusion extracellular to periplasm, no gene assigned.
- ATP [cytosol] + H2O [cytosol] + aldehydo-D-xylose [periplasm] → ADP [cytosol] + H+ [cytosol] + phosphate [cytosol] + aldehydo-D-xylose [cytosol]. D-xylose transport via ABC system, periplasmatic, no gene assigned.
- aldehydo-D-xylose [periplasm] ⇌ aldehydo-D-xylose [cytosol]. D-Xylose Reversible Transport, periplasmatic, no gene assigned.
- Zinc [extracellular space] ⇌ Zinc [periplasm]. Zinc diffusion extracellular to periplasm, no gene assigned.
- ATP [cytosol] + H2O [cytosol] + Zinc [periplasm] → ADP [cytosol] + H+ [cytosol] + phosphate [cytosol] + Zinc [cytosol]. zinc transport via ABC system, periplasmatic (EC 3.6.3.5), no gene assigned.